Gut microbiome atlas model msp_0033: Reactions with no subsystem (part 4 of 4)
Organism: Bacteroides fragilis 2 (metagenomic species pangenome msp_0033)
660 reactions.

- H2O + DGDG => Galactose + MGDG in the cytosol. Digalactosyl-diacylglycerol galactohydrolase (EC 3.2.1.22), no gene assigned.
- H2O + GD1a => Neu5Ac + GM1 in the cytosol. rxn06760 (EC 3.2.1.18), no gene assigned.
- H2O + GM1 => Galactose + GM2 in the cytosol. D-Galactosyl-N-acetyl-D-galactosaminyl-(N-acetylneuraminyl)-D- (EC 3.2.1.23), no gene assigned.
- H2O + GM2 => Neu5Ac + GA2 in the cytosol. rxn06752 (EC 3.2.1.18), no gene assigned.
- H2O + Cyanoglycoside => D-Glucose + Cyanohydrin in the cytosol. Cyanoglycoside glucohydrolase (EC 3.2.1.21), no gene assigned.
- UDP-glucose + 1,2-Diacyl-3-O-(alpha-D-glucopyranosyl)-sn-glycerol <=> UDP + Glcalpha1->2Glcalpha1->3acyl2Gro in the cytosol. UDP-glucose:1,2-diacyl-3-O-(alpha-D-glucopyranosyl)-sn-glycerol (EC 2.4.1.208), no gene assigned.
- cis-3-Chloro-2-propene-1-ol => 2 H+ + cis-3-Chloroallyl aldehyde in the cytosol. rxn06889 (EC 1.1.1.1), no gene assigned.
- 2 H+ + O2- + Reduced rubredoxin <=> H2O2 + Oxidized rubredoxin in the cytosol. rubredoxin:superoxide oxidoreductase (EC 1.15.1.2), no gene assigned.
- H2O + Amide => NH3 + Carboxylic acid in the cytosol. rxn07056 (EC 3.5.1.1, 3.5.1.2, 3.5.1.3, 3.5.1.4, 3.5.1.5, 3.5.1.6, 3.5.1.12, 3.5.1.19, 3.5.1.20, 3.5.1.29, 3.5.1.30, 3.5.1.35, 3.5.1.38, 3.5.1.42, 3.5.1.43, 3.5.1.44), no gene assigned.
- NH3 + Amide => H2O + H+ + Amidines in the cytosol. rxn07059 (EC 3.5.3.5, 3.5.3.6, 3.5.3.9, 3.5.3.12, 3.5.3.13), no gene assigned.
- O2 + 2 H+ + 1,3,7-Trimethyluric acid => CO2 + 3,6,8-Trimethylallantoin in the cytosol. rxn07771 (EC 1.7.3.3), no gene assigned.
- 2 GTP <=> 2 PPi + cdiGMP in the cytosol. rxn07846 (EC 4.6.1.-), no gene assigned.
- NADPH + H+ + Acetoacetyl-ACP => NADP + (R)-3-Hydroxyacyl-[acyl-carrier protein] in the cytosol. 3-oxoacyl-[acyl-carrier-protein] reductase (n-C4:0) (EC 1.1.1.100), no gene assigned.
- H+ + Malonyl-acyl-carrierprotein- + cis-dec-3-enoyl-[acyl-carrier protein] => CO2 + ACP + 3-oxo-cis-dodec-5-enoyl-[acyl-carrier protein] in the cytosol. 3-oxoacyl-[acyl-carrier-protein] synthase (n-C12:1) (EC 2.3.1.41), no gene assigned.
- NADPH + H+ + 3-oxo-cis-dodec-5-enoyl-[acyl-carrier protein] => NADP + (R)-3-hydroxy-cis-dodec-5-enoyl-[acyl-carrier protein] in the cytosol. 3-oxoacyl-[acyl-carrier-protein] reductase (n-C12:1) (EC 1.1.1.100), no gene assigned.
- H+ + Malonyl-acyl-carrierprotein- + Palmitoyl-ACP => CO2 + ACP + 3-Oxooctadecanoyl-[acyl-carrier protein] in the cytosol. 3-oxoacyl-[acyl-carrier-protein] synthase (n-C18:0) (EC 2.3.1.41), no gene assigned.
- NADPH + H+ + 3-Oxooctadecanoyl-[acyl-carrier protein] => NADP + R-3-Hydroxyoctadecanoyl-acyl-carrierprotein- in the cytosol. 3-oxoacyl-[acyl-carrier-protein] reductase (n-C18:0) (EC 1.1.1.100), no gene assigned.
- S-Adenosyl-L-methionine + S + Dethiobiotin => L-Methionine + H+ + BIOT + 5'-Deoxyadenosine in the cytosol. Biotin synthase (EC 2.8.1.6), no gene assigned.
- NADH + H+ + trans-3-cis-5-dodecenoyl-[acyl-carrier protein] => NAD + cis-dodec-5-enoyl-[acyl-carrier protein] in the cytosol. enoyl-[acyl-carrier-protein] reductase (NADH) (n-C12:1) (EC 1.3.1.9), no gene assigned.
- H+ + Malonyl-acyl-carrierprotein- + cis-dodec-5-enoyl-[acyl-carrier protein] => CO2 + ACP + 3-oxo-cis-myristol-7-eoyl-[acyl-carrier protein] in the cytosol. 3-oxoacyl-[acyl-carrier-protein] synthase (n-C14:1) (EC 2.3.1.41), no gene assigned.
- NADPH + H+ + 3-oxo-cis-myristol-7-eoyl-[acyl-carrier protein] => NADP + (R)-3-hydroxy-cis-myristol-7-eoyl-[acyl-carrier protein] in the cytosol. 3-oxoacyl-[acyl-carrier-protein] reductase (n-C14:1) (EC 1.1.1.100), no gene assigned.
- NADPH + H+ + trans-3-cis-5-dodecenoyl-[acyl-carrier protein] => NADP + cis-dodec-5-enoyl-[acyl-carrier protein] in the cytosol. enoyl-[acyl-carrier-protein] reductase (NADPH) (n-C12:1) (EC 1.3.1.10), no gene assigned.
- NADH + H+ + trans-3-cis-7-myristoleoyl-[acyl-carrier protein] => NAD + Tetradecenoyl-ACP in the cytosol. enoyl-[acyl-carrier-protein] reductase (NADH) (n-C14:1) (EC 1.3.1.9), no gene assigned.
- H+ + Malonyl-acyl-carrierprotein- + Tetradecenoyl-ACP => CO2 + ACP + 3-oxo-cis-palm-9-eoyl-[acyl-carrier protein] in the cytosol. 3-oxoacyl-[acyl-carrier-protein] synthase (n-C16:1) (EC 2.3.1.41), no gene assigned.
- NADPH + H+ + 3-oxo-cis-palm-9-eoyl-[acyl-carrier protein] => NADP + (R)-3-hydroxy-cis-palm-9-eoyl-[acyl-carrier protein] in the cytosol. 3-oxoacyl-[acyl-carrier-protein] reductase (n-C16:1) (EC 1.1.1.100), no gene assigned.
- H2O + Tetradecenoyl-ACP => H+ + ACP + tetradecenoate in the cytosol. fatty-acyl-ACP hydrolase (EC 3.1.2.14), no gene assigned.
- NADPH + H+ + trans-3-cis-7-myristoleoyl-[acyl-carrier protein] => NADP + Tetradecenoyl-ACP in the cytosol. enoyl-[acyl-carrier-protein] reductase (NADPH) (n-C14:1) (EC 1.3.1.10), no gene assigned.
- NADH + H+ + trans-3-cis-9-palmitoleoyl-[acyl-carrier protein] => NAD + Hexadecenoyl-ACP in the cytosol. enoyl-[acyl-carrier-protein] reductase (NADH) (n-C16:1) (EC 1.3.1.9), no gene assigned.
- H+ + Malonyl-acyl-carrierprotein- + Hexadecenoyl-ACP => CO2 + ACP + 3-oxo-cis-vacc-11-enoyl-[acyl-carrier protein] in the cytosol. 3-oxoacyl-[acyl-carrier-protein] synthase (n-C18:1) (EC 2.3.1.41), no gene assigned.
- NADPH + H+ + 3-oxo-cis-vacc-11-enoyl-[acyl-carrier protein] => NADP + (R)-3-hydroxy-cis-vacc-11-enoyl-[acyl-carrier protein] in the cytosol. 3-oxoacyl-[acyl-carrier-protein] reductase (n-C18:1) (EC 1.1.1.100), no gene assigned.
- H2O + Hexadecenoyl-ACP => H+ + ACP + hexadecenoate in the cytosol. fatty-acyl-ACP hydrolase (EC 3.1.2.14), no gene assigned.
- NADPH + H+ + trans-3-cis-9-palmitoleoyl-[acyl-carrier protein] => NADP + Hexadecenoyl-ACP in the cytosol. enoyl-[acyl-carrier-protein] reductase (NADPH) (n-C16:1) (EC 1.3.1.10), no gene assigned.
- NADH + H+ + trans-octadec-2-enoyl-[acyl-carrier protein] => NAD + Octadecanoyl-ACP in the cytosol. enoyl-[acyl-carrier-protein] reductase (NADH) (n-C18:0) (EC 1.3.1.9), no gene assigned.
- NADPH + H+ + trans-octadec-2-enoyl-[acyl-carrier protein] => NADP + Octadecanoyl-ACP in the cytosol. enoyl-[acyl-carrier-protein] reductase (NADPH) (n-C18:0) (EC 1.3.1.10), no gene assigned.
- NADH + H+ + trans-3-cis-11-vacceoyl-[acyl-carrier protein] => NAD + Octadecenoyl-ACP in the cytosol. enoyl-[acyl-carrier-protein] reductase (NADH) (n-C18:1) (EC 1.3.1.9), no gene assigned.
- H2O + Octadecenoyl-ACP => H+ + ACP + octadecenoate in the cytosol. fatty-acyl-ACP hydrolase (EC 3.1.2.14), no gene assigned.
- NADPH + H+ + trans-3-cis-11-vacceoyl-[acyl-carrier protein] => NADP + Octadecenoyl-ACP in the cytosol. enoyl-[acyl-carrier-protein] reductase (NADPH) (n-C18:1) (EC 1.3.1.10), no gene assigned.
- H2O + (2E)-Octadecenoyl-CoA => (S)-3-Hydroxyoctadecanoyl-CoA in the cytosol. 3-hydroxyacyl-CoA dehydratase (3-hydroxyoctadecanoyl-CoA) (EC 4.2.1.17), no gene assigned.
- ATP + CoA + H+ + Decanoate => PPi + AMP + Decanoyl-CoA in the cytosol. fatty-acid-CoA ligase (decanoate transport via vectoral Co-A coupling) (EC 6.2.1.3), no gene assigned.
- ATP + CoA + H+ + Hexanoate => PPi + AMP + Hexanoyl-CoA in the cytosol. fatty-acid-CoA ligase (hexanoate transport via vectoral Co-A coupling) (EC 6.2.1.3), no gene assigned.
- ATP + CoA + H+ + octanoate => PPi + AMP + Octanoyl-CoA in the cytosol. fatty-acid-CoA ligase (octanoate transport via vectoral Co-A coupling) (EC 6.2.1.3), no gene assigned.
- H2O + Glycerophosphoserine => L-Serine + Glycerol-3-phosphate in the cytosol. Glycerophosphodiester phosphodiesterase (Glycerophosphoserine) (EC 3.1.4.46), no gene assigned.
- ADP-L-glycero-D-manno-heptose + glucosyl-glucosyl-galactosyl-glucosyl-inner core oligosaccharide lipid A <=> ADP + core oligosaccharide lipid A in the cytosol. heptosyltransferase IV (LPS core synthesis) (EC 2.4.1.56), no gene assigned.
- H2O + 2-dodecanoyl-sn-glycerol 3-phosphate => H+ + Glycerol-3-phosphate + ddca in the cytosol. Lysophospholipase L2 (2-acylglycerophosphotidate, n-C12:0) (EC 3.1.1.5), no gene assigned.
- H2O + 2-tetradecanoyl-sn-glycerol 3-phosphate => H+ + Glycerol-3-phosphate + Myristic acid in the cytosol. Lysophospholipase L2 (2-acylglycerophosphotidate, n-C14:0) (EC 3.1.1.5), no gene assigned.
- H2O + 2-tetradec-7-enoyl-sn-glycerol 3-phosphate => H+ + Glycerol-3-phosphate + tetradecenoate in the cytosol. Lysophospholipase L2 (2-acylglycerophosphotidate, n-C14:1) (EC 3.1.1.5), no gene assigned.
- H2O + 2-hexadecanoyl-sn-glycerol 3-phosphate => H+ + Glycerol-3-phosphate + Palmitate in the cytosol. Lysophospholipase L2 (2-acylglycerophosphotidate, n-C16:0) (EC 3.1.1.5), no gene assigned.
- H2O + 2-hexadec-9-enoyl-sn-glycerol 3-phosphate => H+ + Glycerol-3-phosphate + hexadecenoate in the cytosol. Lysophospholipase L2 (2-acylglycerophosphotidate, n-C16:1) (EC 3.1.1.5), no gene assigned.
- H2O + 2-octadecanoyl-sn-glycerol 3-phosphate => H+ + Glycerol-3-phosphate + ocdca in the cytosol. Lysophospholipase L2 (2-acylglycerophosphotidate, n-C18:0) (EC 3.1.1.5), no gene assigned.
- H2O + 2-octadec-11-enoyl-sn-glycerol 3-phosphate => H+ + Glycerol-3-phosphate + octadecenoate in the cytosol. Lysophospholipase L2 (2-acylglycerophosphotidate, n-C18:1) (EC 3.1.1.5), no gene assigned.
- H2O + 2-Acyl-sn-glycero-3-phosphoethanolamine dodecanoyl => H+ + Glycerophosphoethanolamine + ddca in the cytosol. Lysophospholipase L2 (2-acylglycerophosphoethanolamine, n-C12:0) (EC 3.1.1.5), no gene assigned.
- H2O + 2-Acyl-sn-glycero-3-phosphoethanolamine tetradecanoyl => H+ + Glycerophosphoethanolamine + Myristic acid in the cytosol. Lysophospholipase L2 (2-acylglycerophosphoethanolamine, n-C14:0) (EC 3.1.1.5), no gene assigned.
- H2O + 2-Acyl-sn-glycero-3-phosphoethanolamine tetradec-7-enoyl => H+ + Glycerophosphoethanolamine + tetradecenoate in the cytosol. Lysophospholipase L2 (2-acylglycerophosphoethanolamine, n-C14:1) (EC 3.1.1.5), no gene assigned.
- H2O + 2-Acyl-sn-glycero-3-phosphoethanolamine (n-C16:0) => H+ + Palmitate + Glycerophosphoethanolamine in the cytosol. Lysophospholipase L2 (2-acylglycerophosphoethanolamine, n-C16:0) (EC 3.1.1.5), no gene assigned.
- H2O + 2-Acyl-sn-glycero-3-phosphoethanolamine hexadec-9-enoyl => H+ + Glycerophosphoethanolamine + hexadecenoate in the cytosol. Lysophospholipase L2 (2-acylglycerophosphoethanolamine, n-C16:1) (EC 3.1.1.5), no gene assigned.
- H2O + 2-Acyl-sn-glycero-3-phosphoethanolamine (n-C18:0) => H+ + Glycerophosphoethanolamine + ocdca in the cytosol. Lysophospholipase L2 (2-acylglycerophosphoethanolamine, n-C18:0) (EC 3.1.1.5), no gene assigned.
- H2O + 2-Acyl-sn-glycero-3-phosphoethanolamine octadec-11-enoyl => H+ + Glycerophosphoethanolamine + octadecenoate in the cytosol. Lysophospholipase L2 (2-acylglycerophosphoethanolamine, n-C18:1) (EC 3.1.1.5), no gene assigned.
- H2O + 2-Acyl-sn-glycero-3-phosphoglycerol dodecanoyl => H+ + ddca + Glycerophosphoglycerol in the cytosol. Lysophospholipase L2 (2-acylglycerophosphoglycerol, n-C12:0) (EC 3.1.1.5), no gene assigned.
- H2O + 2-Acyl-sn-glycero-3-phosphoglycerol tetradecanoyl => H+ + Glycerophosphoglycerol + Myristic acid in the cytosol. Lysophospholipase L2 (2-acylglycerophosphoglycerol, n-C14:0) (EC 3.1.1.5), no gene assigned.
- H2O + 2-Acyl-sn-glycero-3-phosphoglycerol tetradec-7-enoyl => H+ + Glycerophosphoglycerol + tetradecenoate in the cytosol. Lysophospholipase L2 (2-acylglycerophosphoglycerol, n-C14:1) (EC 3.1.1.5), no gene assigned.
- H2O + 2-Acyl-sn-glycero-3-phosphoglycerol hexadecanoyl => H+ + Palmitate + Glycerophosphoglycerol in the cytosol. Lysophospholipase L2 (2-acylglycerophosphoglycerol, n-C16:0) (EC 3.1.1.5), no gene assigned.
- H2O + 2-Acyl-sn-glycero-3-phosphoglycerol hexadec-9-enoyl => H+ + Glycerophosphoglycerol + hexadecenoate in the cytosol. Lysophospholipase L2 (2-acylglycerophosphoglycerol, n-C16:1) (EC 3.1.1.5), no gene assigned.
- H2O + 2-Acyl-sn-glycero-3-phosphoglycerol octadecanoyl => H+ + ocdca + Glycerophosphoglycerol in the cytosol. Lysophospholipase L2 (2-acylglycerophosphoglycerol, n-C18:0) (EC 3.1.1.5), no gene assigned.
- H2O + 2-Acyl-sn-glycero-3-phosphoglycerol octadec-11-enoyl => H+ + Glycerophosphoglycerol + octadecenoate in the cytosol. Lysophospholipase L2 (2-acylglycerophosphoglycerol, n-C18:1) (EC 3.1.1.5), no gene assigned.
- ATP + L-Lysine + H+ + tRNA(Lys) => PPi + AMP + L-Lysine-tRNA (Lys) in the cytosol. Lysyl-tRNA synthetase (EC 6.1.1.6), no gene assigned.
- H2O + two disacharide linked murein units, pentapeptide crosslinked tetrapeptide (A2pm->D-ala) (middle of chain) <=> Ala-Ala + two disacharide linked murein units, tripeptide crosslinked tetrapeptide (A2pm->D-ala) (middle of chain) in the cytosol. murein L,D-carboxypeptidase (murein5px4p) (periplasm) (EC 3.4.17.13), no gene assigned.
- H2O + two linked disacharide pentapeptide murein units (uncrosslinked, middle of chain) <=> Ala-Ala + two linked disacharide pentapeptide and tripeptide murein units (uncrosslinked, middle of chain) in the cytosol. murein L,D-carboxypeptidase (murein5p5p) (periplasm) (EC 3.4.17.13), no gene assigned.
- H2O + two disacharide linked murein units, pentapeptide corsslinked tripeptide (A2pm->A2pm) (middle of chain) <=> Ala-Ala + two disacharide linked murein units, tripeptide crosslinked tripeptide (A2pm->A2pm) (middle of chain) in the cytosol. murein L,D-carboxypeptidase (murein5px3p) (periplasm) (EC 3.4.17.13), no gene assigned.
- H2O + dIMP => Phosphate + H+ + Deoxyinosine in the cytosol. 5'-nucleotidase (dIMP) (EC 3.1.3.5), no gene assigned.
- H2O + GTP => H+ + Guanosine + Triphosphate in the cytosol. Nucleoside triphosphate tripolyhydrolase (EC 3.1.5.1), no gene assigned.
- ATP + Phosphate + H+ <=> ADP + PPi in the cytosol. polyphosphate kinase (EC 2.7.4.1), no gene assigned.
- 1.5 O2 + ProtoporphyrinogenIX => 3 H2O + Protoporphyrin in the cytosol. protoporphyrinogen oxidase (aerobic) (EC 1.3.3.4), no gene assigned.
- Fe2+ + Protoporphyrin <=> Heme + 2 H+ in the cytosol. ferrochelatase, no gene assigned.
- 3 Fumarate + ProtoporphyrinogenIX => 3 Succinate + Protoporphyrin in the cytosol. protoporphyrinogen oxidase (anaerobic) (EC 1.3.3.4), no gene assigned.
- H2O + UDP-N-acetylglucosamine => UMP + N-Acetyl-D-glucosamine1-phosphate in the cytosol. UDP-N-acetyl-D-glucosamine pyrophosphohydrolase (periplasm) (EC 3.6.1.45), no gene assigned.
- H2O + N-Acetyl-D-glucosamine1-phosphate => Phosphate + H+ + N-Acetyl-D-glucosamine in the cytosol. N-acetyl-D-glucosamine 1-phosphatase (periplasm) (EC 3.1.3.10), no gene assigned.
- H2O + UDP-galactose => UMP + D-Galactose 1-phosphate in the cytosol. UDPgalactose pyrophosphohydrolase (EC 3.6.1.45), no gene assigned.
- H2O + D-Galactose 1-phosphate => Phosphate + H+ + Galactose in the cytosol. D-galactose 1-phosphatase (EC 3.1.3.10), no gene assigned.
- H2O + UDPglucuronate => UMP + D-Glucuronate 1-phosphate in the cytosol. UDP-D-glucuronate pyrophosphohydrolase (periplasm) (EC 3.6.1.45), no gene assigned.
- 2 H2O + O2 + Urate => CO2 + H2O2 + Allantoin in the cytosol. uricase (EC 1.7.3.3), no gene assigned.
- H2O + Allantoin => H+ + Allantoate in the cytosol. Allantoin amidohydrolase (EC 3.5.2.5), no gene assigned.
- 2 H2O + 2 H+ + Allantoate => CO2 + 2 NH3 + Ureidoglycolate in the cytosol. allantoate amidohydrolase (EC 3.5.3.9), no gene assigned.
- Amylose <=> Glycogen in the cytosol. 1,4-alpha-glucan branching enzyme (EC 2.4.1.18), no gene assigned.
- Phosphate + H+ + Glycogen <=> Glucose-1-phosphate + glycogen(n-1) in the cytosol. cpd00155 phosphorylase (EC 2.4.1.1), no gene assigned.
- Phosphate + H+ + branching glycogen <=> Glucose-1-phosphate + glycogen(n-1)branch in the cytosol. glycogen phosphorylase (EC 2.4.1.1), no gene assigned.
- ADPglucose + glycogen(n-1) <=> ADP + Glycogen in the cytosol. glycogen synthase (ADPGlc) (EC 2.4.1.21), no gene assigned.
- Glycogen <=> branching glycogen in the cytosol. 1,4-alpha-glucan branching enzyme (glycogen -> bglycogen) (EC 2.4.1.18), no gene assigned.
- UDP-glucose + glycogen(n-1) <=> UDP + Glycogen in the cytosol. glycogen synthase (UDPGlc) (EC 2.4.1.11), no gene assigned.
- NADH + L-Glutamyl 5-phosphate <=> NAD + Phosphate + L-Glutamate5-semialdehyde in the cytosol. glutamate-5-semialdehyde dehydrogenase (EC 1.2.1.41), no gene assigned.
- ATP + CoA + H+ + hexacosanoate => PPi + AMP + Hexacosanoyl-CoA in the cytosol. fatty-acid--CoA ligase (n-C26:0), peroxisomal (EC 6.2.1.3), no gene assigned.
- ATP + CoA + H+ + tetracosanoate => PPi + AMP + Lignoceroyl-CoA in the cytosol. fatty-acid--CoA ligase (n-C24:0), peroxisomal (EC 6.2.1.3), no gene assigned.
- H2O + Octadecynoyl-ACP => H+ + ACP + octadecynoate in the cytosol. fatty-acyl-ACP hydrolase (EC 3.1.2.14), no gene assigned.
- ATP + CoA + H+ + octadecynoate => PPi + AMP + Octadecynoyl-CoA in the cytosol. fatty-acid--CoA ligase (octadecynoate) (EC 6.2.1.3), no gene assigned.
- H2O + trans-Hexacos-2-enoyl-CoA <=> (S)-3-Hydroxyhexacosyl-CoA in the cytosol. 3-hydroxyacyl-CoA dehydratase (3-hydroxyhexacosyl-CoA), peroxisomal (EC 4.2.1.17), no gene assigned.
- NADH + H+ + Ubiquinone-6 => NAD + Ubiquinol-6 in the cytosol. NADH dehydrogenase, mitochondrial (EC 1.6.99.3), no gene assigned.
- S + Dethiobiotin => 2 H+ + BIOT in the cytosol. biotin synthase (EC 2.8.1.6), no gene assigned.
- GDP + GTP <=> Phosphate + H+ + GppppG in the cytosol. ATP adenylyltransferase (EC 2.7.7.53), no gene assigned.
- Phosphate + H+ + P1-(5'-adenosyl),P4-(5'-guanosyl) tetraphosphate => ADP + GTP in the cytosol. ATP adenylyltransferase (EC 2.7.7.53), no gene assigned.
- AIR => Phosphate + Glycolaldehyde + Toxopyrimidine in the cytosol. 4-amino-5-hydroxymethyl-2-methylpyrimidine synthetase, no gene assigned.
- S-Adenosyl-L-methionine + Cytosine => S-Adenosyl-homocysteine + H+ + 5-Methylcytosine in the cytosol. cytosine 5-methyltransferase (EC 2.1.1.37), no gene assigned.
- 2,3-Dihydroxy-3-methylvalerate => H2O + (R)-2-Oxo-3-methylpentanoate in the cytosol. dihydroxy-acid dehydratase (2,3-dihydroxy-3-methylpentanoate) (EC 4.2.1.9), no gene assigned.
- Starch <=> Dextrin in the cytosol. alpha-amylase (EC 3.2.1.1), no gene assigned.
- 2 H2O + Arabinan <=> 3 L-Arabinose in the cytosol. alpha-N-arabinofuranosidase (EC 3.2.1.55), no gene assigned.
- H2O + 1,4-beta-D-Xylan <=> Xylose in the cytosol. xylan 1,4-beta-xylosidase (EC 3.2.1.37), no gene assigned.
- H2O + CMP + H+ => NH3 + UMP in the cytosol. dCMP deaminase (CMP) (EC 3.5.4.12), no gene assigned.
- NAD + GTP => NADP + GDP in the cytosol. NAD kinase (GTP) (EC 2.7.1.23), no gene assigned.
- NAD + dGTP => NADP + dGDP in the cytosol. NAD kinase (dGTP) (EC 2.7.1.23), no gene assigned.
- NAD + TTP => NADP + dTDP in the cytosol. NAD kinase (dTTP) (EC 2.7.1.23), no gene assigned.
- H2O + ATP + Cbl <=> Phosphate + PPi + Calomide in the cytosol. cob(I)alamin adenosyltransferase (EC 2.5.1.17), no gene assigned.
- H2O + Phosphatidylglycerophosphate => Phosphate + H+ + Phospatidylglycerol (Ecoli) in the cytosol. Phosphatidylglycerol phosphate phosphatase (Ecoli) (EC 3.1.3.27), no gene assigned.
- 45 CDPglycerol + N-Acetyl-beta-D-mannosaminyl-1,4-N-acetyl-D- glucosaminyldiphosphoundecaprenol => 45 CMP + Prenol-45n teichoic acid in the cytosol. CDP-glycerol:poly(glycerophosphate) glycerophosphotransferase (EC 2.7.8.12), no gene assigned.
- 45 UDP-glucose + Prenol-45n teichoic acid => 45 UDP + Prenol-45n teichoic acid-glucose substituted in the cytosol. Poly(glycerol-phosphate) alpha-glucosyltransferase (EC 2.4.1.52), no gene assigned.
- CO2 + Diisoheptadecanoylphosphatidylethanolamine => 2 H+ + Diisoheptadecanoylphosphatidylserine in the cytosol. isoheptadecanoyl-phosphatidylserine decarboxylase (EC 4.1.1.65), no gene assigned.
- CO2 + Dianteisoheptadecanoylphosphatidylethanolamine => 2 H+ + Dianteisoheptadecanoylphosphatidylserine in the cytosol. anteisoheptadecanoyl-phosphatidylserine decarboxylase (EC 4.1.1.65), no gene assigned.
- CO2 + Diisotetradecanoylphosphatidylethanolamine => 2 H+ + Diisotetradecanoylphosphatidylserine in the cytosol. isotetradecanoyl-phosphatidylserine decarboxylase (EC 4.1.1.65), no gene assigned.
- CO2 + Diisopentadecanoylphosphatidylethanolamine => 2 H+ + Diisopentadecanoylphosphatidylserine in the cytosol. isopentadecanoyl-phosphatidylserine decarboxylase (EC 4.1.1.65), no gene assigned.
- CO2 + Dianteisopentadecanoylphosphatidylethanolamine => 2 H+ + Dianteisopentadecanoylphosphatidylserine in the cytosol. anteisopentadecanoyl-phosphatidylserine decarboxylase (EC 4.1.1.65), no gene assigned.
- CO2 + Diisohexadecanoylphosphatidylethanolamine => 2 H+ + Diisohexadecanoylphosphatidylserine in the cytosol. isohexadecanoyl-phosphatidylserine decarboxylase (EC 4.1.1.65), no gene assigned.
- 24 CDPglycerol + Diglucosyl-1,2 dipalmitoylglycerol => 24 CMP + Palmitoyllipoteichoic acid (n=24), linked, unsubstituted in the cytosol. palmitoyl-lipoteichoic acid synthesis (n=24), linked, unsubstituted (EC 2.7.8.12), no gene assigned.
- 24 UDP-glucose + Palmitoyllipoteichoic acid (n=24), linked, unsubstituted => 24 UDP + Palmitoyllipoteichoic acid (n=24), linked, glucose substituted in the cytosol. palmitoyl-lipoteichoic acid synthesis (n=24), linked, glucose substituted (EC 2.4.1.52), no gene assigned.
- 24 CDPglycerol + Diglucosyl-1,2 dimyristoylglycerol => 24 CMP + Myristoyllipoteichoic acid (n=24), linked, unsubstituted in the cytosol. myristoyl-lipoteichoic acid synthesis (n=24), linked, unsubstituted (EC 2.7.8.12), no gene assigned.
- 24 UDP-glucose + Myristoyllipoteichoic acid (n=24), linked, unsubstituted => 24 UDP + Myristoyllipoteichoic acid (n=24), linked, glucose substituted in the cytosol. myristoyl-lipoteichoic acid synthesis (n=24), linked, glucose substituted (EC 2.4.1.52), no gene assigned.
- 24 CDPglycerol + Diglucosyl-1,2 distearoylglycerol => 24 CMP + Stearoyllipoteichoic acid (n=24), linked, unsubstituted in the cytosol. stearoyl-lipoteichoic acid synthesis (n=24), linked, unsubstituted (EC 2.7.8.12), no gene assigned.
- 24 UDP-glucose + Stearoyllipoteichoic acid (n=24), linked, unsubstituted => 24 UDP + Stearoyllipoteichoic acid (n=24), linked, glucose substituted in the cytosol. stearoyl-lipoteichoic acid synthesis (n=24), linked, glucose substituted (EC 2.4.1.52), no gene assigned.
- 24 CDPglycerol + Diglucosyl-1,2 diisoheptadecanoylglycerol => 24 CMP + Isoheptadecanoyllipoteichoic acid (n=24), linked, unsubstituted in the cytosol. isoheptadecanoyl-lipoteichoic acid synthesis (n=24), linked, unsubstituted (EC 2.7.8.12), no gene assigned.
- 24 UDP-glucose + Isoheptadecanoyllipoteichoic acid (n=24), linked, unsubstituted => 24 UDP + Isoheptadecanoyllipoteichoic acid (n=24), linked, glucose substituted in the cytosol. isoheptadecanoyl-lipoteichoic acid synthesis (n=24), linked, glucose substituted (EC 2.4.1.52), no gene assigned.
- 24 CDPglycerol + Diglucosyl-1,2 dianteisoheptadecanoylglycerol => 24 CMP + Anteisoheptadecanoyllipoteichoic acid (n=24), linked, unsubstituted in the cytosol. anteisoheptadecanoyl-lipoteichoic acid synthesis (n=24), linked, unsubstituted (EC 2.7.8.12), no gene assigned.
- 24 UDP-glucose + Anteisoheptadecanoyllipoteichoic acid (n=24), linked, unsubstituted => 24 UDP + Anteisoheptadecanoyllipoteichoic acid (n=24), linked, glucose substituted in the cytosol. anteisoheptadecanoyl-lipoteichoic acid synthesis (n=24), linked, glucose substituted (EC 2.4.1.52), no gene assigned.
- 24 CDPglycerol + Diglucosyl-1,2 diisotetradecanoylglycerol => 24 CMP + Isotetradecanoyllipoteichoic acid (n=24), linked, unsubstituted in the cytosol. isotetradecanoyl-lipoteichoic acid synthesis (n=24), linked, unsubstituted (EC 2.7.8.12), no gene assigned.
- 24 UDP-glucose + Isotetradecanoyllipoteichoic acid (n=24), linked, unsubstituted => 24 UDP + Isotetradecanoyllipoteichoic acid (n=24), linked, glucose substituted in the cytosol. isotetradecanoyl-lipoteichoic acid synthesis (n=24), linked, glucose substituted (EC 2.4.1.52), no gene assigned.
- 24 CDPglycerol + Diglucosyl-1,2 diisopentadecanoylglycerol => 24 CMP + Isopentadecanoyllipoteichoic acid (n=24), linked, unsubstituted in the cytosol. isopentadecanoyl-lipoteichoic acid synthesis (n=24), linked, unsubstituted (EC 2.7.8.12), no gene assigned.
- 24 UDP-glucose + Isopentadecanoyllipoteichoic acid (n=24), linked, unsubstituted => 24 UDP + Isopentadecanoyllipoteichoic acid (n=24), linked, glucose substituted in the cytosol. isopentadecanoyl-lipoteichoic acid synthesis (n=24), linked, glucose substituted (EC 2.4.1.52), no gene assigned.
- 24 CDPglycerol + Diglucosyl-1,2 dianteisopentadecanoylglycerol => 24 CMP + Anteisopentadecanoyllipoteichoic acid (n=24), linked, unsubstituted in the cytosol. anteisopentadecanoyl-lipoteichoic acid synthesis (n=24), linked, unsubstituted (EC 2.7.8.12), no gene assigned.
- 24 UDP-glucose + Anteisopentadecanoyllipoteichoic acid (n=24), linked, unsubstituted => 24 UDP + Anteisopentadecanoyllipoteichoic acid (n=24), linked, glucose substituted in the cytosol. anteisopentadecanoyl-lipoteichoic acid synthesis (n=24), linked, glucose substituted (EC 2.4.1.52), no gene assigned.
- 24 CDPglycerol + Diglucosyl-1,2 diisohexadecanoylglycerol => 24 CMP + Isohexadecanoyllipoteichoic acid (n=24), linked, unsubstituted in the cytosol. isohexadecanoyl-lipoteichoic acid synthesis (n=24), linked, unsubstituted (EC 2.7.8.12), no gene assigned.
- 24 UDP-glucose + Isohexadecanoyllipoteichoic acid (n=24), linked, unsubstituted => 24 UDP + Isohexadecanoyllipoteichoic acid (n=24), linked, glucose substituted in the cytosol. isohexadecanoyl-lipoteichoic acid synthesis (n=24), linked, glucose substituted (EC 2.4.1.52), no gene assigned.
- S-Adenosyl-L-methionine + tRNA uridine => S-Adenosyl-homocysteine + H+ + tRNA containing thymine in the cytosol. S-Adenosyl-L-methionine:tRNA (uracil-5-)-methyltransferase (EC 2.1.1.35), no gene assigned.
- S-Adenosyl-L-methionine + tRNA guanine => S-Adenosyl-homocysteine + H+ + tRNA containing N1-methylguanine in the cytosol. S-Adenosyl-L-methionine:tRNA (guanine-N1-)-methyltransferase (EC 2.1.1.31), no gene assigned.
- S-Adenosyl-L-methionine + tRNA guanine => S-Adenosyl-homocysteine + tRNA containing N7-methylguanine in the cytosol. S-Adenosyl-L-methionine:tRNA (guanine-N7-)-methyltransferase (EC 2.1.1.33), no gene assigned.
- S-Adenosyl-L-methionine + tRNA guanine => S-Adenosyl-homocysteine + H+ + tRNA containing 2'-O-methylguanosine in the cytosol. S-Adenosyl-L-methionine:tRNA (guanosine-2'-O-)-methyltransferase (EC 2.1.1.34), no gene assigned.
- H2O + Penicillin G => H+ + Benzylpenicilloic acid in the cytosol. rxn11599 (EC 3.5.2.6), no gene assigned.
- NAD + 4-(Phosphonooxy)-threonine <=> NADH + CO2 + 3-Amino-2-oxopropyl phosphate in the cytosol. 4-(phosphonooxy)threonine:NAD oxidoreductase (EC 1.1.1.262), no gene assigned.
- S-Adenosyl-L-methionine + tRNA UpsiC => S-Adenosyl-homocysteine + H+ + tRNA TpsiC in the cytosol. S-Adenosyl-L-methionine:tRNA (uracil-5-)-methyltransferase (EC 2.1.1.35), no gene assigned.
- H2O + Plasmenylcholine => Carboxylic acid + H+ + 1-Alkenylglycerophosphocholine in the cytosol. Plasmenylcholine 2-acylhydrolase (EC 3.1.1.4), no gene assigned.
- H+ + cis,cis-Muconate <=> mucolactone in the cytosol. muconate cycloisomerase (EC 5.5.1.1), no gene assigned.
- NADPH + H+ + 3-Oxodecanoyl-CoA <=> NADP + (R)-Hydroxydecanoyl-CoA in the cytosol. (3R)-3-Hydroxyacyl-CoA:NADP+ oxidoreductase (EC 1.1.1.36), no gene assigned.
- NADPH + H+ + 3-Oxododecanoyl-CoA <=> NADP + (R)-3-Hydroxydodecanoyl-CoA in the cytosol. (R)-Hydroxyacyl-CoA:NADP oxidoreductase (EC 1.1.1.36), no gene assigned.
- NADPH + H+ + 3-Oxotetradecanoyl-CoA <=> NADP + (R)-3-hydroxytetradecanoyl-coa in the cytosol. (3R)-3-Hydroxyacyl-CoA:NADP+ oxidoreductase (EC 1.1.1.36), no gene assigned.
- NADPH + H+ + 3-Oxohexanoyl-CoA <=> NADP + (R)-Hydroxyhexanoyl-CoA in the cytosol. (3R)-3-Hydroxyacyl-CoA:NADP+ oxidoreductase (EC 1.1.1.36), no gene assigned.
- NADPH + H+ + 3-Oxooctanoyl-CoA <=> NADP + (R)-Hydroxyoctanoyl-CoA in the cytosol. (3R)-3-Hydroxyacyl-CoA:NADP+ oxidoreductase (EC 1.1.1.36), no gene assigned.
- PPi + AICAR <=> PRPP + C04051 in the cytosol. adenine phosphoribosyltransferase (EC 2.4.2.7), no gene assigned.
- H2O + Gly-Cys => Glycine + L-Cysteine in the cytosol. Gly-Cys aminopeptidase (EC 3.4.11.2), no gene assigned.
- H2O + Gly-Leu => Glycine + L-Leucine in the cytosol. Gly-Leu aminopeptidase (EC 3.4.11.2), no gene assigned.
- H2O + Gly-Phe => Glycine + L-Phenylalanine in the cytosol. Gly-Phe aminopeptidase (EC 3.4.11.2), no gene assigned.
- H2O + Gly-Tyr => Glycine + L-Tyrosine in the cytosol. Gly-Try aminopeptidase (EC 3.4.11.2), no gene assigned.
- H2O + Crotonyl-CoA <=> 3-Hydroxybutyryl-CoA in the cytosol. 3-Hydroxybutyryl-CoA-hydratase, no gene assigned.
- NAD + 3-Hydroxybutyryl-CoA <=> NADH + H+ + Acetoacetyl-CoA in the cytosol. 3-Hydroxybutyryl-CoA-reductase, no gene assigned.
- NADP + H+ + ferrodoxin (reduced form 4:2) <=> NADPH + ferrodoxin (oxidized form 4:2) in the cytosol. ferredoxin-NADP reductase (EC 1.18.1.2), no gene assigned.
- NADH + H+ + methylmenaquinone 7 => NAD + methymenaquinol 7 in the cytosol. NADH dehydrogenase (methylmenaquinone7 & no proton) (EC 1.6.99.3), no gene assigned.
- 2 Undecaprenyl-diphospho-N-acetylmuramoyl--N-acetylglucosamine-L-ala-D-glu-meso-2-6-diaminopimeloyl-D-ala-D-ala => 2 H+ + 2 Bactoprenyl diphosphate + two linked disacharide pentapeptide murein units (uncrosslinked, middle of chain) in the cytosol. Peptidoglycan subunit synthesis, no gene assigned.
- ATP + N-Acetyl-D-hexosamine <=> ADP + N-Acetyl-alpha-D-hexosamine 1-phosphate in the cytosol. ATP:N-acetyl-D-hexosamine 1-phosphotransferase (EC 2.7.1.162), no gene assigned.
- ATP + tRNA uridine + C15812 <=> PPi + AMP + C15811 + tRNA containing s2U in the cytosol. [enzyme]-S-sulfanylcysteine:tRNA-uridine sulfurtransferase(ATP-hydrolysing) (EC 2.8.1.4), no gene assigned.
- GDP + Mannosylfructose 6-phosphate => D-fructose-6-phosphate + GDP-mannose in the cytosol. GDP-mannose: D-fructose-6-phosphate 2-alpha-D-mannosyltransferase (EC 2.4.1.246), no gene assigned.
- H2O + N-Acyl-L-homoserine lactone <=> N-Acyl-L-homoserine in the cytosol. N-acyl-L-homoserine-lactone lactonohydrolase (EC 3.1.1.81), no gene assigned.
- NADH + H+ + Aldose => NAD + Alditol in the cytosol. Alditol:NAD+ 1-oxidoreductase (EC 1.1.1.21), no gene assigned.
- NADP + Alditol <=> NADPH + H+ + Aldose in the cytosol. Alditol:NADP+ 1-oxidoreductase (EC 1.1.1.21), no gene assigned.